SRR22360833_bin.5 (ParkinsonLab/Chicken_microbiome): peptidoglycan maturation (meso-diaminopimelate containing)
Organism: an organism or community that the file does not name
5 reactions and 1 gene.
The model file names no subsystems; reactions are grouped by the subsystem or pathway that their identifiers have in BiGG, VMH, KEGG or MetaCyc, so a group may be only a fragment of its pathway.

1. murein D,D-carboxypeptidase (murein5p5p) (periplasm), EC 3.4.16.4
   H2O + two linked disacharide pentapeptide murein units (uncrosslinked, middle of chain) <-> D-Alanine + two linked disacharide pentapeptide and tetrapeptide murein units (uncrosslinked, middle of chain)  (cytosol)
   Genes: k141_201275_1592_15

2. murein D,D-carboxypeptidase (murein5px4p) (periplasm), EC 3.4.16.4
   D-Alanine + two disacharide linked murein units, tetrapeptide corsslinked tetrapeptide (A2pm->D-ala) (middle of chain) -> H2O + two disacharide linked murein units, pentapeptide crosslinked tetrapeptide (A2pm->D-ala) (middle of chain)  (cytosol)
   Genes: k141_201275_1592_15

3. murein D,D-carboxypeptidase (murein5px4px4p) (periplasm), EC 3.4.16.4
   D-Alanine + three disacharide linked murein units (tetrapeptide crosslinked tetrapeptide (A2pm->D-ala) & tetrapeptide corsslinked tetrapeptide (A2pm->D-ala)) (middle of chain) -> H2O + three disacharide linked murein units (pentapeptide crosslinked tetrapeptide (A2pm->D-ala) tetrapeptide corsslinked tetrapeptide (A2pm->D-ala)) (middle of chain)  (cytosol)
   Genes: k141_201275_1592_15

4. murein D,D-carboxypeptidase (murein5p4p) (periplasm), EC 3.4.16.4
   H2O + two linked disacharide pentapeptide and tetrapeptide murein units (uncrosslinked, middle of chain) <-> D-Alanine + two linked disacharide tetrapeptide murein units (uncrosslinked, middle of chain)  (cytosol)
   Genes: k141_201275_1592_15

5. murein D,D-carboxypeptidase (murein5p3p) (periplasm), EC 3.4.16.4
   H2O + two linked disacharide pentapeptide and tripeptide murein units (uncrosslinked, middle of chain) <-> D-Alanine + two linked disacharide tetrapeptide and tripeptide murein units (uncrosslinked, middle of chain)  (cytosol)
   Genes: k141_201275_1592_15